One subsystem of bin27.mdl (vicru93/Community-scale-metabolic-modelling-in-AD), a genome-scale metabolic model of an organism or community that the file does not name: 5 reactions and 6 genes.
The model file names no subsystems; reactions are grouped by the subsystem or pathway that their identifiers have in BiGG, VMH, KEGG or MetaCyc, so a group may be only a fragment of its pathway.

reaction | equation | compartment | EC | gene rule | PMID
nitrous-oxide:NAD+ oxidoreductase | NADH [cytosol] + H+ [cytosol] + 2 NO [extracellular space] → H2O [cytosol] + NAD [cytosol] + Nitrous oxide [extracellular space] | several | 1.7.1.14 | bin27.fa_assembly.RAST.CDS.1003_mRNA and bin27.fa_assembly.RAST.CDS.1003 | -
ammonia:NAD+ oxidoreductase | H2O + NAD + NH3 ⇌ NADH + 2 H+ + Hydroxylamine | cytosol | 1.7.1.10, 1.7.99.1 | bin27.fa_assembly.RAST.CDS.512_mRNA and bin27.fa_assembly.RAST.CDS.1500 and bin27.fa_assembly.RAST.CDS.512 and bin27.fa_assembly.RAST.CDS.1500_mRNA | -
carbamate hydro-lyase | 2 H+ + Carbamate → CO2 + NH3 | cytosol | 3.5.1.110, 4.2.1.104 | - | -
carbonate hydro-lyase (carbon-dioxide-forming) | H2O + CO2 → H+ + H2CO3 | cytosol | 4.2.1.1 | - | -
nitrite Reductase (Ubiquinole-8, periplasm) | 2 H+ + Nitrite + 3 Ubiquinol-8 → 2 H2O + NH3 + 3 Ubiquinone-8 | cytosol | - | - | -

Genes: bin27.fa_assembly.RAST.CDS.1003_mRNA, bin27.fa_assembly.RAST.CDS.1003, bin27.fa_assembly.RAST.CDS.512_mRNA, bin27.fa_assembly.RAST.CDS.1500, bin27.fa_assembly.RAST.CDS.512, bin27.fa_assembly.RAST.CDS.1500_mRNA

Subsystem: Nitrogen metabolism